UTP and CTP dephosphorylation I in an organism or community that the file does not name
Subsystem of MAGs_co_7478 (ParkinsonLab/ChickenGIT_modeling), a genome-scale metabolic model of an organism or community that the file does not name. It holds 16 reactions and 7 genes.

1. ATP phosphohydrolase (protein-secreting) (rxn00062_c0), EC 7.5.2.1, 3.6.3.19
   H2O + ATP => ADP + Phosphate + H+  (cytosol)
   Genes: MAGs_co_7478_fna76_2579_1155 or MAGs_co_7478_fna31_1617_2672 or MAGs_co_7478_fna34_354_1790 or MAGs_co_7478_fna57_4730_6205 or MAGs_co_7478_fna69_1207_2346 or MAGs_co_7478_fna84_2707_1577

2. Adenosine 5'-monophosphate phosphohydrolase (rxn00132_c0), EC 3.1.3.5
   H2O + AMP => Phosphate + Adenosine  (cytosol)
   Genes: MAGs_co_7478_fna89_1944_2693

3. Cytidine-5'-monophosphate phosphohydrolase (rxn00363_c0), EC 3.1.3.5
   H2O + CMP => Phosphate + Cytidine  (cytosol)
   Genes: MAGs_co_7478_fna89_1944_2693

4. Uridine 5'-monophosphate phosphohydrolase (rxn00708_c0), EC 3.1.3.5
   H2O + UMP => Phosphate + Uridine  (cytosol)
   Genes: MAGs_co_7478_fna89_1944_2693

5. Inosine 5'-monophosphate phosphohydrolase (rxn00831_c0), EC 3.1.3.5
   H2O + IMP => Phosphate + Inosine  (cytosol)
   Genes: MAGs_co_7478_fna89_1944_2693

6. Guanosine 5'-monophosphate phosphohydrolase (rxn00913_c0), EC 3.1.3.5
   H2O + GMP => Phosphate + Guanosine  (cytosol)
   Genes: MAGs_co_7478_fna89_1944_2693

7. Thymidylate 5'-phosphohydrolase (rxn01145_c0), EC 3.1.3.5
   H2O + dTMP => Phosphate + Thymidine  (cytosol)
   Genes: MAGs_co_7478_fna89_1944_2693

8. 2'-Deoxycytidine 5'-monophosphate phosphohydrolase (rxn01218_c0), EC 3.1.3.5
   H2O + dCMP => Phosphate + Deoxycytidine  (cytosol)
   Genes: MAGs_co_7478_fna89_1944_2693

9. 2'-Deoxyguanosine 5'-monophosphate phosphohydrolase (rxn01445_c0), EC 3.1.3.5
   H2O + dGMP => Phosphate + Deoxyguanosine  (cytosol)
   Genes: MAGs_co_7478_fna89_1944_2693

10. 2'-Deoxyadenosine 5'-monophosphate phosphohydrolase (rxn01507_c0), EC 3.1.3.5
   H2O + dAMP => Phosphate + Deoxyadenosine  (cytosol)
   Genes: MAGs_co_7478_fna89_1944_2693

11. 2'-Deoxyuridine 5'-monophosphate phosphohydrolase (rxn01521_c0), EC 3.1.3.5
   H2O + dUMP => Phosphate + Deoxyuridine  (cytosol)
   Genes: MAGs_co_7478_fna89_1944_2693

12. Nicotinamide ribonucleotide phosphohydrolase (rxn01670_c0), EC 3.1.3.5
   H2O + Nicotinamide ribonucleotide => Phosphate + N-Ribosylnicotinamide  (cytosol)
   Genes: MAGs_co_7478_fna89_1944_2693

13. Xanthosine 5'-phosphate phosphohydrolase (rxn01961_c0), EC 3.1.3.5
   H2O + XMP => Phosphate + Xanthosine  (cytosol)
   Genes: MAGs_co_7478_fna89_1944_2693

14. Nicotinate D-ribonucleotide phosphohydrolase (rxn02400_c0), EC 3.1.3.5
   H2O + Nicotinate ribonucleotide => Phosphate + Nicotinate D-ribonucleoside  (cytosol)
   Genes: MAGs_co_7478_fna89_1944_2693

15. 5'-ribonucleotide phosphohydrolase (rxn05050_c0), EC 3.1.3.5
   H2O + 5'-Ribonucleotide => Phosphate + H+ + Ribonucleoside  (cytosol)
   Genes: MAGs_co_7478_fna89_1944_2693

16. 5'-nucleotidase (dIMP) (rxn09010_c0), EC 3.1.3.5
   H2O + dIMP => Phosphate + Deoxyinosine  (cytosol)
   Genes: MAGs_co_7478_fna89_1944_2693

Genes: MAGs_co_7478_fna76_2579_1155, MAGs_co_7478_fna31_1617_2672, MAGs_co_7478_fna34_354_1790, MAGs_co_7478_fna57_4730_6205, MAGs_co_7478_fna69_1207_2346, MAGs_co_7478_fna84_2707_1577, MAGs_co_7478_fna89_1944_2693